AGORA2 Escherichia coli TW10598: Glycolysis/gluconeogenesis
Organism: Escherichia coli TW10598
33 reactions and 41 genes.

- H2O + Salicin 6-phosphate → 2-(Hydroxymethyl)phenol + D-Glucose 6-phosphate in the cytosol. 6-phospho-beta-glucosidase (EC 3.2.1.86), encoded by TW10598_RS18280 or TW10598_RS23395.
- D-Glucose 6-phosphate ⇌ beta-D-glucose 6-phosphate in the cytosol. alpha-D-Glucose 6-phosphate ketol-isomerase (EC 5.3.1.9), encoded by TW10598_RS24985.
- beta-D-glucose 6-phosphate ⇌ D-Fructose 6-phosphate in the cytosol. beta-D-Glucose 6-phosphate ketol-isomerase (EC 5.3.1.9), encoded by TW10598_RS24985.
- ATP + D-Fructose 6-phosphate → ADP + D-Fructose 1,6-bisphosphate + H+ in the cytosol. Phosphofructokinase (EC 2.7.1.11), encoded by 913091.3.1548_23.peg or 913091.3.2532_22.peg.
- D-Fructose 1,6-bisphosphate ⇌ Dihydroxyacetone phosphate + Glyceraldehyde 3-phosphate in the cytosol. Fructose-Bisphosphate Aldolase (EC 4.1.2.13), encoded by 913091.3.3127_4.peg or 913091.3.3950_5.peg.
- Dihydroxyacetone phosphate ⇌ Glyceraldehyde 3-phosphate in the cytosol. Triose-Phosphate Isomerase (EC 5.3.1.1), encoded by 913091.3.2535_45.peg.
- Glyceraldehyde 3-phosphate + NAD+ + phosphate ⇌ 3-Phospho-D-glyceroyl phosphate + H+ + NADH in the cytosol. Glyceraldehyde-3-Phosphate Dehydrogenase (EC 1.2.1.12, 1.2.1.59), encoded by 913091.3.3643_11.peg.
- 3-Phospho-D-glyceroyl phosphate + H2O → 3-Phospho-D-glycerate + H+ + phosphate in the cytosol. Acylphosphatase (EC 3.6.1.7), encoded by TW10598_RS07490.
- 3-Phospho-D-glycerate + ATP ⇌ 3-Phospho-D-glyceroyl phosphate + ADP in the cytosol. Phosphoglycerate Kinase (EC 2.7.2.3), encoded by 913091.3.3951_30.peg.
- D-Glycerate 2-phosphate ⇌ 3-Phospho-D-glycerate in the cytosol. Phosphoglycerate Mutase (EC 5.4.2.1, 5.4.2.11, 5.4.2.12), encoded by 913091.3.3220_33.peg or 913091.3.3349_33.peg or 913091.3.422_34.peg.
- D-Fructose 1,6-bisphosphate + H2O → D-Fructose 6-phosphate + phosphate in the cytosol. Fructose-Bisphosphatase (EC 3.1.3.11), encoded by 913091.3.2541_10.peg or 913091.3.3048_8.peg or 913091.3.3960_10.peg.
- D-Glucose 6-phosphate ⇌ D-Fructose 6-phosphate in the cytosol. Glucose-6-Phosphate Isomerase (EC 5.3.1.9), encoded by 913091.3.3613_27.peg.
- beta D-Glucose 1-phosphate ⇌ beta-D-glucose 6-phosphate in the cytosol. phosphoglucomutase (EC 5.4.2.2), encoded by TW10598_RS09575.
- D-Glucose 1-phosphate ⇌ D-Glucose 6-phosphate in the cytosol. Phosphoglucomutase (EC 5.4.2.2, 5.4.2.5, 5.4.2.8), encoded by TW10598_RS05600.
- H2O + Salicin 6-phosphate → 2-(Hydroxymethyl)phenol + beta-D-glucose 6-phosphate in the cytosol. Salicin 6 phosphate glucohydrolase (EC 3.2.1.86), encoded by TW10598_RS17395 or (TW10598_RS18280 or TW10598_RS23395).
- Arbutin 6-phosphate + H2O → D-Glucose 6-phosphate + Hydroquinone in the cytosol. Arbutin 6-phosphate glucohydrolase (EC 3.2.1.86), encoded by TW10598_RS23395 or TW10598_RS18280.
- Arbutin 6-phosphate + H2O → beta-D-glucose 6-phosphate + Hydroquinone in the cytosol. Arbutin 6-phosphate glucohydrolase (EC 3.2.1.86), encoded by TW10598_RS17395 or (TW10598_RS23395 or TW10598_RS18280).
- Acetate + ATP + CoA → Acetyl-CoA + AMP + Diphosphate in the cytosol. Acetyl Coenzyme A Synthetase (EC 6.2.1.1), encoded by TW10598_RS25255.
- S-Acetyldihydrolipoamide + CoA ⇌ Acetyl-CoA + dihydrolipoamide in the cytosol. pyruvate dehydrogenase (dihydrolipoamide) reversible (EC 2.3.1.12), encoded by TW10598_RS02215.
- dihydrolipoamide + NAD+ → H+ + lipoamide + NADH in the cytosol. pyruvate dehydrogenase (dihydrolipoamide dehydrogenase) (EC 1.8.1.4), encoded by TW10598_RS02220 or TW10598_RS02220 or TW10598_RS03485.
- Ethanol + NAD+ ⇌ Acetaldehyde + H+ + NADH in the cytosol. alcohol dehydrogenase (ethanol) (EC 1.1.1.1, 1.1.1.71), encoded by TW10598_RS22305 or TW10598_RS26340 or TW10598_RS10190 or TW10598_RS03625 or TW10598_RS09130.
- 6-Phospho-beta-D-glucosyl-(1,4)-D-glucose + H2O → D-Glucose 6-phosphate + D-glucose in the cytosol. 6-phospho-beta-glucosidase (EC 3.2.1.86), encoded by TW10598_RS23395 or TW10598_RS18280.
- beta D-glucose ⇌ D-glucose in the cytosol. aldose 1-epimerase (glucose), reversible (EC 5.1.3.3), encoded by TW10598_RS05965.
- ATP + D-glucose → ADP + D-Glucose 6-phosphate + H+ in the cytosol. Hexokinase (D-Glucose:ATP) (EC 2.7.1.1, 2.7.1.2), encoded by TW10598_RS15435.
- D-Glycerate 2-phosphate ⇌ H2O + Phosphoenolpyruvate in the cytosol. Enolase (EC 4.2.1.11), encoded by 913091.3.1772_3.peg.
- ADP + H+ + Phosphoenolpyruvate → ATP + Pyruvate in the cytosol. Pyruvate Kinase (EC 2.7.1.40), encoded by 913091.3.1599_36.peg or 913091.3.4065_36.peg.
- L-lactate + NAD+ ⇌ H+ + NADH + Pyruvate in the cytosol. L-Lactate Dehydrogenase (EC 1.1.1.27), encoded by TW10598_RS22415.
- ATP + H2O + Pyruvate → AMP + 2 H+ + Phosphoenolpyruvate + phosphate in the cytosol. phosphoenolpyruvate synthase (EC 2.7.9.2), encoded by TW10598_RS11430.
- ATP + D-Fructose 1-phosphate → ADP + D-Fructose 1,6-bisphosphate + H+ in the cytosol. fructose-1-phosphate kinase (EC 2.7.1.56), encoded by TW10598_RS14330 and unknown gene.
- D-Glucose 1-phosphate + H2O → D-glucose + phosphate in the cytosol. Glucose-1-phosphatase, irreversible, encoded by TW10598_RS07675.
- ATP + D-Glucose 1-phosphate + H+ → ADP alpha-D-glucoside(2-) + Diphosphate in the cytosol. glucose-1-phosphate adenylyltransferase (EC 2.7.7.27), encoded by TW10598_RS21420 and unknown gene.
- ATP + beta D-glucose → ADP + beta-D-glucose 6-phosphate + H+ in the cytosol. ATPD-glucose 6-phosphotransferase (EC 2.7.1.1), encoded by TW10598_RS15435.
- ATP + D-Tagatose 6-phosphate → ADP + H+ + D-Tagatose 1,6-biphosphate in the cytosol. Phosphofructokinase (EC 2.7.1.11), encoded by (TW10598_RS14330 and unknown gene) or TW10598_RS24390.

Genes: TW10598_RS18280, TW10598_RS23395, TW10598_RS17395, TW10598_RS25255, TW10598_RS07490, TW10598_RS22305, TW10598_RS26340, TW10598_RS10190, TW10598_RS03625, TW10598_RS09130, 913091.3.1772_3.peg, 913091.3.3127_4.peg, 913091.3.3950_5.peg, 913091.3.2541_10.peg, 913091.3.3048_8.peg, 913091.3.3960_10.peg, TW10598_RS14330, TW10598_RS07675, TW10598_RS24985, TW10598_RS05965, 913091.3.3643_11.peg, TW10598_RS21420, TW10598_RS15435, TW10598_RS22415, TW10598_RS02215, TW10598_RS02220, TW10598_RS03485, 913091.3.1548_23.peg, 913091.3.2532_22.peg, TW10598_RS24390, 913091.3.3613_27.peg, 913091.3.3951_30.peg, 913091.3.3220_33.peg, 913091.3.3349_33.peg, 913091.3.422_34.peg, TW10598_RS05600, TW10598_RS09575, TW10598_RS11430, 913091.3.1599_36.peg, 913091.3.4065_36.peg, 913091.3.2535_45.peg